One subsystem of Gut microbiome atlas model msp_0202, a genome-scale metabolic model of [Acinetobacter] sp. N54.MGS-139 / Proteobacteria bacterium CAG:139 (metagenomic species pangenome msp_0202): 9 reactions.
The model file names no subsystems; reactions are grouped by the subsystem or pathway that their identifiers have in BiGG, VMH, KEGG or MetaCyc, so a group may be only a fragment of its pathway.

- H2O + H+ + 2,5-Diamino-6-(5'-phosphoribosylamino)-4-pyrimidineone => NH3 + 5-Amino-6--5-phosphoribosylaminouracil in the cytosol. 2,5-Diamino-6-hydroxy-4-(5-phosphoribosylamino)-pyrimidine (EC 3.5.4.26), no gene assigned.
- NADPH + H+ + 5-Amino-6--5-phosphoribosylaminouracil => NADP + 5-Amino-6--5-phosphoribitylaminouracil in the cytosol. 5-amino-6-(5-phosphoribitylamino)uracil:NADP+ 1'-oxidoreductase (EC 1.1.1.193), no gene assigned.
- D-Ribulose5-phosphate => Formate + H+ + 3-4-dihydroxy-2-butanone4-phosphate in the cytosol. 3,4-Dihydroxy-2-butanone 4-phosphate synthase (EC 4.1.99.12), no gene assigned.
- 4--1-D-Ribitylamino-5-aminouracil + 3-4-dihydroxy-2-butanone4-phosphate <=> 2 H2O + Phosphate + H+ + 6-7-Dimethyl-8--1-D-ribityllumazine in the cytosol. 6,7-Dimethyl-8-(1-D-ribityl)lumazine:6,7-dimethyl-8-(1-D-ribityl) (EC 2.5.1.9), no gene assigned.
- 2 6-7-Dimethyl-8--1-D-ribityllumazine => Riboflavin + 4--1-D-Ribitylamino-5-aminouracil in the cytosol. 6,7-Dimethyl-8-(1-D-ribityl)lumazine:6,7-dimethyl-8-(1-D-ribityl) (EC 2.5.1.9), no gene assigned.
- ATP + Riboflavin => ADP + FMN in the cytosol. ATP:riboflavin 5'-phosphotransferase (EC 2.7.1.26), no gene assigned.
- AMP + FMN => H2O + FAD in the cytosol. FAD nucleotidohydrolase (EC 3.6.1.9, 3.6.1.18), no gene assigned.
- ATP + FMN => PPi + FAD in the cytosol. ATP:FMN adenylyltransferase (EC 2.7.7.2), no gene assigned.
- H2O + FMN => Phosphate + H+ + Riboflavin in the cytosol. Riboflavin-5-phosphate phosphohydrolase (acid optimum) (EC 3.1.3.2), no gene assigned.

Subsystem: Riboflavin metabolism